28090.0 (lanl/friendlyNets): Porphyrin and chlorophyll metabolism
Organism: Acinetobacter lwoffii
24 reactions and 15 genes.
The model file names no subsystems; reactions are grouped by the subsystem or pathway that their identifiers have in BiGG, VMH, KEGG or MetaCyc, so a group may be only a fragment of its pathway.

1. Uroporphyrinogen I carboxy-lyase, EC 4.1.1.37
   UroporphyrinogenI + 4 H+ => CoproporphyrinogenI + 4 CO2  (cytosol)
   Genes: QKU22212.1

2. ATP:cob(I)yrinic acid-a,c-diamide Cobeta-adenosyltransferase, EC 2.5.1.17
   Cob(I)yrinate diamide + ATP + H+ => Triphosphate + Adenosyl cobyrinate diamide  (cytosol)
   Genes: QKU22599.1

3. 5-aminolevulinate hydro-lyase (adding 5-aminolevulinate and cyclizing; porphobilinogen-forming), EC 4.2.1.24
   2 5-Aminolevulinate => 2 H2O + H+ + Porphobilinogen  (cytosol)
   Genes: QKU22425.1

4. porphobilinogen:(4-[2-carboxyethyl]-3-[carboxymethyl]pyrrol-2-yl)methyltransferase (hydrolysing), EC 2.5.1.61, 4.3.1.8
   4 Porphobilinogen + H2O => Hydroxymethylbilane + 4 NH3  (cytosol)
   Genes: QKU22904.1

5. Hydroxymethylbilane hydro-lyase(cyclizing), EC 4.2.1.75
   Hydroxymethylbilane <=> UroporphyrinogenIII + H2O  (cytosol)
   Genes: QKU22903.1

6. Uroporphyrinogen-III carboxy-lyase, EC 4.1.1.37
   4 H+ + UroporphyrinogenIII => 4 CO2 + CoproporphyrinogenIII  (cytosol)
   Genes: QKU22212.1

7. coproporphyrinogen-III:S-adenosyl-L-methionine oxidoreductase(decarboxylating), EC 1.3.98.3, 1.3.99.22
   CoproporphyrinogenIII + 2 S-Adenosyl-L-methionine => ProtoporphyrinogenIX + 2 5'-Deoxyadenosine + 2 CO2 + 2 L-Methionine  (cytosol)
   Genes: QKU20550.1

8. protoporphyrinogen oxidase, EC 1.3.3.4
   3 O2 + ProtoporphyrinogenIX => 3 H2O2 + Protoporphyrin  (cytosol)

9. protoheme ferro-lyase (protoporphyrin-forming), EC 4.99.1.1
   Protoporphyrin + Fe2+ <=> Heme + 2 H+  (cytosol)
   Genes: QKU22832.1

10. protoheme IX farnesyltransferase, EC 2.5.1.-
   Heme + Farnesyldiphosphate + H2O => hemeO + PPi + H+  (cytosol)
   Genes: QKU21344.1

11. Coproporphyrinogen:oxygen oxidoreductase(decarboxylating), EC 1.3.3.3
   O2 + 2 H+ + CoproporphyrinogenIII => 2 H2O + 2 CO2 + ProtoporphyrinogenIX  (cytosol)
   Genes: QKU20549.1

12. S-Adenosyl-L-methionine:uroporphyrin-III C-methyltransferase, EC 1.3.1.76
   Precorrin 2 + NAD <=> Sirohydrochlorin + NADH + 2 H+  (cytosol)
   Genes: QKU20917.1

13. S-Adenosyl-L-methionine:uroporphyrin-III C-methyltransferase, EC 4.99.1.4
   Siroheme + 2 H+ <=> Sirohydrochlorin + Fe2+  (cytosol)
   Genes: QKU20917.1

14. Fe(II):oxygen oxidoreductase, EC 1.16.3.1
   O2 + 4 H+ + 4 Fe2+ => 4 fe3 + 2 H2O  (cytosol)
   Genes: QKU22493.1 or QKU20497.1

15. (S)-4-Amino-5-oxopentanoate 4,5-aminomutase, EC 5.4.3.8
   5-Aminolevulinate <=> L-Glutamate1-semialdehyde  (cytosol)
   Genes: QKU21967.1

16. L-glutamate-semialdehyde: NADP+ oxidoreductase(L-glutamyl-tRNA(Glu)-forming), EC 1.2.1.70
   NADPH + H+ + L-Glutamyl-tRNA-Glu <=> NADP + L-Glutamate1-semialdehyde + tRNA-Glu  (cytosol)
   Genes: QKU20940.1

17. L-Glutamate:tRNA(Glu) ligase (AMP-forming), EC 6.1.1.17, 6.1.1.24
   tRNA-Glu + ATP + L-Glutamate => L-Glutamyl-tRNA-Glu + PPi + AMP + H+  (cytosol)
   Genes: QKU20469.1 or QKU20469.1

18. ATP:cobinamide Cobeta-adenosyltransferase, EC 2.5.1.17
   Cobinamide + ATP + H+ => Adenosyl cobinamide + Triphosphate  (cytosol)
   Genes: QKU22599.1

19. rxn04413, EC 2.7.1.156
   GTP + Adenosyl cobinamide => GDP + H+ + Adenosyl cobinamide phosphate  (cytosol)

20. Adenosyl cobinamide phosphate guanyltransferase, EC 2.7.7.62
   Adenosyl cobinamide phosphate + GTP => Adenosylcobinamide-GDP + PPi + H+  (cytosol)

21. Adenosylcobalamin 5'-phosphate synthase, EC 2.7.8.26
   alpha-Ribazole + Adenosylcobinamide-GDP => H+ + GMP + Calomide  (cytosol)

22. ATP:cob(I)alamin Co-beta-adenosyltransferase, EC 2.5.1.17
   Cbl + ATP => Calomide + Triphosphate  (cytosol)
   Genes: QKU22599.1

23. Nicotinate-nucleotide:dimethylbenzimidazole phospho-D-ribosyltransferase, EC 2.4.2.21
   Nicotinate ribonucleotide + Dimethylbenzimidazole => H+ + Niacin + alpha-Ribazole 5'-phosphate  (cytosol)

24. alpha-ribazole 5-phosphate phosphatase, EC 3.1.3.73
   alpha-Ribazole 5'-phosphate + H2O => alpha-Ribazole + Phosphate  (cytosol)